docosahexaenoate biosynthesis III (6-desaturase, mammals) in an organism or community that the file does not name
Subsystem of Mergem of draft translated to metanetx (mergem v1.1.0) (natJimenez/eukaryo_methods), a genome-scale metabolic model of an organism or community that the file does not name. It holds 10 reactions and 32 genes.
The model file names no subsystems; reactions are grouped by the subsystem or pathway that their identifiers have in BiGG, VMH, KEGG or MetaCyc, so a group may be only a fragment of its pathway.

1. 3-oxodocosapentaenoyl-CoA reductase
   NAD(P)H + H+ + (5Z,8Z,11Z,14Z,17Z)-3-oxodocosapentaenoyl-CoA -> (3R,5Z,8Z,11Z,14Z,17Z)-3-hydroxydocosapentaenoyl-CoA + NAD(P)+  (cytosol)
   Genes: gp_EGV__NINE____FOUR____ONE____TWO____FIVE______FOUR____SIX______ONE__ or gp_EGW__ONE____THREE____ONE____ONE____FOUR______FOUR____SIX______ONE__

2. RXN-13444
   (3R,5Z,8Z,11Z,14Z,17Z)-3-hydroxydocosapentaenoyl-CoA -> (2E,7Z,10Z,13Z,16Z,19Z)-docosahexaenoyl-CoA + H2O  (cytosol)
   Genes: gp_EGV__NINE____FIVE____EIGHT____EIGHT____SEVEN______FOUR____SIX______ONE__ or gp_EGW__ONE____ZERO____NINE____SEVEN____FOUR______FOUR____SIX______ONE__ or gp_EGW__ZERO____TWO____ZERO____FIVE____THREE______FOUR____SIX______ONE__ or gp_EGV__NINE____SIX____FOUR____ONE____ZERO______FOUR____SIX______ONE__

3. RXN-13445
   (2E,7Z,10Z,13Z,16Z,19Z)-docosahexaenoyl-CoA + a reduced unknown electron carrier -> (7Z,10Z,13Z,16Z,19Z)-docosapentaenoyl-CoA + an oxidized unknown electron carrier  (cytosol)
   Genes: gp_EGW__ZERO____SIX____EIGHT____ONE____ZERO______FOUR____SIX______ONE__ or gp_EGW__ZERO____THREE____TWO____NINE____SEVEN______FOUR____SIX______ONE__ or gp_EGV__NINE____FOUR____FOUR____ONE____TWO______FOUR____SIX______ONE__ or gp_EGW__ZERO____ZERO____SIX____FIVE____EIGHT______FOUR____SIX______ONE__

4. RXN-16129
   (9Z,12Z,15Z,18Z,21Z)-3-oxotetracosapentaenoyl-CoA + NADPH + H+ -> (3R,9Z,12Z,15Z,18Z,21Z)-3-hydroxytetracosapentaenoyl-CoA + NADP+  (cytosol)
   Genes: gp_EGW__ONE____THREE____ONE____ONE____FOUR______FOUR____SIX______ONE__ or gp_EGV__NINE____FOUR____ONE____TWO____FIVE______FOUR____SIX______ONE__

5. RXN-16130
   (3R,9Z,12Z,15Z,18Z,21Z)-3-hydroxytetracosapentaenoyl-CoA -> (2E,9Z,12Z,15Z,18Z,21Z)-tetracosahexaenoyl-CoA + H2O  (cytosol)
   Genes: gp_EGV__NINE____FIVE____EIGHT____EIGHT____SEVEN______FOUR____SIX______ONE__ or gp_EGW__ONE____ZERO____NINE____SEVEN____FOUR______FOUR____SIX______ONE__ or gp_EGW__ZERO____TWO____ZERO____FIVE____THREE______FOUR____SIX______ONE__ or gp_EGV__NINE____SIX____FOUR____ONE____ZERO______FOUR____SIX______ONE__

6. RXN-16131
   (2E,9Z,12Z,15Z,18Z,21Z)-tetracosahexaenoyl-CoA + NADPH + H+ -> (9Z,12Z,15Z,18Z,21Z)-tetracosapentaenoyl-CoA + NADP+  (cytosol)
   Genes: gp_EGW__ZERO____SIX____EIGHT____ONE____ZERO______FOUR____SIX______ONE__ or gp_EGW__ZERO____THREE____TWO____NINE____SEVEN______FOUR____SIX______ONE__ or gp_EGV__NINE____FOUR____FOUR____ONE____TWO______FOUR____SIX______ONE__ or gp_EGW__ZERO____ZERO____SIX____FIVE____EIGHT______FOUR____SIX______ONE__

7. tetracosapentaenoyl-CoA 6-desaturase
   (9Z,12Z,15Z,18Z,21Z)-tetracosapentaenoyl-CoA + oxygen + 2 a ferrocytochrome b5 + 2 H+ -> (6Z,9Z,12Z,15Z,18Z,21Z)-tetracosahexaenoyl-CoA + 2 H2O + 2 a ferricytochrome b5  (cytosol)
   Genes: gp_EGW__ONE____TWO____NINE____THREE____SEVEN______FOUR____SIX______ONE__ or gp_EGW__ZERO____ONE____FIVE____TWO____NINE______FOUR____SIX______ONE__ or gp_EGW__ONE____FOUR____FOUR____ZERO____THREE______FOUR____SIX______ONE__ or gp_EGW__ONE____ONE____SEVEN____FIVE____TWO______FOUR____SIX______ONE__

8. (6Z,9Z,12Z,15Z,18Z,21Z)-tetracosahexaenoyl-CoA oxidase
   (6Z,9Z,12Z,15Z,18Z,21Z)-tetracosahexaenoyl-CoA + oxygen -> (2E,6Z,9Z,12Z,15Z,18Z,21Z)-tetracosaheptaenoyl-CoA + hydrogen peroxide  (cytosol)
   Genes: gp_EGW__ZERO____FOUR____NINE____SIX____FOUR______FOUR____SIX______ONE__ or gp_EGV__NINE____ONE____FIVE____NINE____NINE______FOUR____SIX______ONE__ or gp_EGW__ZERO____FOUR____SIX____SEVEN____THREE______FOUR____SIX______ONE__ or gp_EGW__ONE____ONE____TWO____ZERO____TWO______FOUR____SIX______ONE__ or gp_EGW__ZERO____ZERO____EIGHT____TWO____THREE______FOUR____SIX______ONE__ or gp_EGW__ZERO____ZERO____EIGHT____TWO____EIGHT______FOUR____SIX______ONE__

9. enoyl-CoA hydratase
   (2E,6Z,9Z,12Z,15Z,18Z,21Z)-tetracosaheptaenoyl-CoA + H2O -> (3S,6Z,9Z,12Z,15Z,18Z,21Z)-3-hydroxytetracosahexaenoyl-CoA  (cytosol)
   Genes: gp_EGV__NINE____FIVE____NINE____ZERO____ZERO______FOUR____SIX______ONE__ or gp_EGV__NINE____FIVE____EIGHT____FOUR____THREE______FOUR____SIX______ONE__ or gp_EGW__ZERO____TWO____ZERO____NINE____TWO______FOUR____SIX______ONE__ or gp_EGW__ONE____ZERO____ZERO____SEVEN____SIX______FOUR____SIX______ONE__ or gp_EGW__ONE____ONE____FOUR____SIX____THREE______FOUR____SIX______ONE__ or gp_EGV__NINE____FIVE____EIGHT____FOUR____TWO______FOUR____SIX______ONE__ or gp_EGV__NINE____SEVEN____NINE____FOUR____NINE______FOUR____SIX______ONE__ or gp_EGW__ZERO____NINE____SEVEN____FOUR____FIVE______FOUR____SIX______ONE__

10. acetyl-CoA C-acyltransferase
   (6Z,9Z,12Z,15Z,18Z,21Z)-3-oxotetracosahexaenoyl-CoA + CoA -> (4Z,7Z,10Z,13Z,16Z,19Z)-docosahexaenoyl-CoA + acetyl-CoA  (cytosol)
   Genes: gp_EGV__NINE____FIVE____EIGHT____FOUR____THREE______FOUR____SIX______ONE__ or gp_EGW__ONE____FOUR____ONE____EIGHT____SIX______FOUR____SIX______ONE__ or gp_EGW__ZERO____FIVE____SEVEN____THREE____TWO______FOUR____SIX______ONE__ or gp_EGW__ZERO____FIVE____SEVEN____THREE____THREE______FOUR____SIX______ONE__ or gp_EGW__ZERO____ZERO____EIGHT____TWO____THREE______FOUR____SIX______ONE__ or gp_EGV__NINE____SEVEN____NINE____FIVE____ZERO______FOUR____SIX______ONE__ or gp_EGW__ZERO____ZERO____EIGHT____TWO____EIGHT______FOUR____SIX______ONE__ or gp_EGV__NINE____FIVE____EIGHT____FOUR____TWO______FOUR____SIX______ONE__